Phenylalanine metabolism in Bifidobacterium gallicum DSM 20093
Subsystem of AGORA 1.03 Bifidobacterium gallicum DSM 20093, a genome-scale metabolic model of Bifidobacterium gallicum DSM 20093. It holds 11 reactions and 11 genes.

1. 3-deoxy-D-arabino-heptulosonate 7-phosphate synthetase (DDPA), EC 2.5.1.54
   D-Erythrose 4-phosphate + H2O + Phosphoenolpyruvate => 2-Dehydro-3-deoxy-D-arabino-heptonate 7-phosphate + phosphate  (cytosol)
   Genes: 561180.4.peg.1118 and 561180.4.peg.1120

2. 3-dehydroquinate synthase (DHQS), EC 4.2.3.4
   2-Dehydro-3-deoxy-D-arabino-heptonate 7-phosphate => 3-Dehydroquinate + phosphate  (cytosol)
   Genes: 561180.4.peg.138

3. 3-dehydroquinate dehydratase, irreversible (DHQTi), EC 4.2.1.10
   3-Dehydroquinate => 3-Dehydroshikimate + H2O  (cytosol)
   Genes: 561180.4.peg.139

4. shikimate dehydrogenase (SHK3Dr), EC 1.1.1.25, 1.1.1.282
   3-Dehydroshikimate + H+ + NADPH <=> NADP+ + Shikimate  (cytosol)
   Genes: 561180.4.peg.213

5. shikimate kinase (SHKK), EC 2.7.1.71
   ATP + Shikimate => ADP + H+ + Shikimate 5-phosphate  (cytosol)
   Genes: 561180.4.peg.138

6. 3-phosphoshikimate 1-carboxyvinyltransferase (PSCVT), EC 2.5.1.19
   Phosphoenolpyruvate + Shikimate 5-phosphate <=> 5-O-(1-Carboxyvinyl)-3-phosphoshikimate + phosphate  (cytosol)
   Genes: 561180.4.peg.99

7. chorismate synthase (CHORS), EC 4.2.3.5
   5-O-(1-Carboxyvinyl)-3-phosphoshikimate => chorismate + phosphate  (cytosol)
   Genes: 561180.4.peg.137

8. chorismate mutase (CHORM), EC 5.4.99.5
   chorismate => Prephenate  (cytosol)
   Genes: 561180.4.peg.1495

9. L-arogenate:2-oxoglutarate aminotransferase (LARGNAT)
   L-Arogenate + Oxaloacetate <=> L-aspartate(1-) + Prephenate  (cytosol)
   Genes: 561180.4.peg.815

10. prephenate dehydratase (PPNDH), EC 4.2.1.51, 4.2.1.91
   H+ + Prephenate => CO2 + H2O + keto-phenylpyruvate  (cytosol)
   Genes: 561180.4.peg.350

11. Phenylalanine Transaminase (PHETA1), EC 2.6.1.1, 2.6.1.5, 2.6.1.57
   2-Oxoglutarate + L-phenylalanine <=> L-glutamate(1-) + keto-phenylpyruvate  (cytosol)
   Genes: 561180.4.peg.295